# Riboflavin metabolism - Corynebacterium diphtheriae HC01
KEGG pathway cdt00740
Organism: Corynebacterium diphtheriae HC01 (Prokaryotes > Bacteria > Actinomycetota > Corynebacterium)
Derived from the reference map by orthology, which does not show that the pathway is active here.
Class: Metabolism > Metabolism of cofactors and vitamins

Riboflavin biosynthesis, plants and bacteria, GTP => riboflavin/FMN/FAD (module M00125, partly present)
1. GTP => 2,5-Diamino-6-(5-phospho-D-ribosylamino)pyrimidin-4(3H)-one. GTP + 4 H2O <=> Formate + 2,5-Diamino-6-(5-phospho-D-ribosylamino)pyrimidin-4(3H)-one + 2 Orthophosphate (R00425, EC 3.5.4.25). Catalysed by 3,4-dihydroxy 2-butanone 4-phosphate synthase / GTP cyclohydrolase II: ribA (CDHC01_1245).
2. 2,5-Diamino-6-(5-phospho-D-ribosylamino)pyrimidin-4(3H)-one => 5-Amino-6-(5'-phosphoribosylamino)uracil. 2,5-Diamino-6-(5-phospho-D-ribosylamino)pyrimidin-4(3H)-one + H2O <=> 5-Amino-6-(5'-phosphoribosylamino)uracil + Ammonia (R03459, EC 3.5.4.26). Catalysed by diaminohydroxyphosphoribosylaminopyrimidine deaminase / 5-amino-6-(5-phosphoribosylamino)uracil reductase: ribD (CDHC01_1247).
3. 5-Amino-6-(5'-phosphoribosylamino)uracil => 5-Amino-6-(5'-phospho-D-ribitylamino)uracil. 5-Amino-6-(5'-phospho-D-ribitylamino)uracil + NADP+ <=> 5-Amino-6-(5'-phosphoribosylamino)uracil + NADPH + H+ (R03458, EC 1.1.1.193). Catalysed by diaminohydroxyphosphoribosylaminopyrimidine deaminase / 5-amino-6-(5-phosphoribosylamino)uracil reductase: ribD.
4. 5-Amino-6-(5'-phospho-D-ribitylamino)uracil => 5-Amino-6-(1-D-ribitylamino)uracil. Reaction R07280. No gene is listed for this step.
5. New starting compound: D-Ribulose 5-phosphate => L-3,4-Dihydroxybutan-2-one 4-phosphate. D-Ribulose 5-phosphate <=> L-3,4-Dihydroxybutan-2-one 4-phosphate + Formate (R07281, EC 4.1.99.12). Catalysed by 3,4-dihydroxy 2-butanone 4-phosphate synthase / GTP cyclohydrolase II: ribA.
6. 5-Amino-6-(1-D-ribitylamino)uracil + L-3,4-Dihydroxybutan-2-one 4-phosphate => 6,7-Dimethyl-8-(D-ribityl)lumazine. 5-Amino-6-(1-D-ribitylamino)uracil + L-3,4-Dihydroxybutan-2-one 4-phosphate <=> 6,7-Dimethyl-8-(D-ribityl)lumazine + 2 H2O + Orthophosphate (R04457, EC 2.5.1.78). Catalysed by 6,7-dimethyl-8-ribityllumazine synthase: ribH (CDHC01_1244).
7. 6,7-Dimethyl-8-(D-ribityl)lumazine => Riboflavin. 2 6,7-Dimethyl-8-(D-ribityl)lumazine <=> Riboflavin + 5-Amino-6-(1-D-ribitylamino)uracil (R00066, EC 2.5.1.9). Catalysed by riboflavin synthase: ribE (CDHC01_1246).
8. Riboflavin => FMN. ATP + Riboflavin <=> ADP + FMN (R00549, EC 2.7.1.26). Catalysed by riboflavin kinase / FMN adenylyltransferase: CDHC01_1415.
9. FMN => FAD. ATP + FMN <=> Diphosphate + FAD (R00161, EC 2.7.7.2). Catalysed by riboflavin kinase / FMN adenylyltransferase: CDHC01_1415.

Further reactions
- FMN => Reduced FMN. Reduced FMN + NADP+ <=> FMN + NADPH + H+ (R05706, EC 1.5.1.38). Catalysed by FMN reductase: CDHC01_1382; FMN reductase (NADPH): nfrA (CDHC01_0220).
